AGORA2 Clostridium botulinum CB11 1 1: Terpenoid backbone biosynthesis
Organism: Clostridium botulinum CB11 1 1
14 reactions and 15 genes.

reaction | equation | compartment | EC | gene rule | PMID
DXPS: 1-deoxy-D-xylulose 5-phosphate synthase | Glyceraldehyde 3-phosphate + H+ + Pyruvate => CO2 + 1-deoxy-D-xylulose 5-phosphate | cytosol | 4.1.3.37 | 1289590.3.1337.peg or 1289590.3.1911.peg | -
DXPRIr: 1-deoxy-D-xylulose reductoisomerase, reversible | 1-deoxy-D-xylulose 5-phosphate + H+ + NADPH <=> 2-C-methyl-D-erythritol 4-phosphate + NADP+ | cytosol | 1.1.1.267 | H350_RS0110740 or WP_012450747.1 | -
MEPCT: 2-C-methyl-D-erythritol 4-phosphate cytidylyltransferase | 2-C-methyl-D-erythritol 4-phosphate + CTP + H+ => 4-(cytidine 5-diphospho)-2-C-methyl-D-erythritol + Diphosphate | cytosol | 2.7.7.60 | H350_RS0100925 or WP_003374047.1 or H350_RS0117445 or WP_017826891.1 | -
CDPMEK: 4-(cytidine 5-diphospho)-2-C-methyl-D-erythritol kinase | 4-(cytidine 5-diphospho)-2-C-methyl-D-erythritol + ATP => 2-phospho-4-(cytidine 5-diphospho)-2-C-methyl-D-erythritol + ADP + H+ | cytosol | 2.7.1.148 | H350_RS0110510 | -
MECDPS: 2-C-methyl-D-erythritol 2,4-cyclodiphosphate synthase | 2-phospho-4-(cytidine 5-diphospho)-2-C-methyl-D-erythritol => 2-C-methyl-D-erythritol 2,4-cyclodiphosphate + CMP | cytosol | 4.6.1.12 | WP_003373379.1 or H350_RS0108030 | -
MECDPDH2: 2C-methyl-D-erythritol 2,4 cyclodiphosphate dehydratase | 2-C-methyl-D-erythritol 2,4-cyclodiphosphate + NADH => 1-hydroxy-2-methyl-2-(E)-butenyl 4-diphosphate + H2O + NAD+ | cytosol | 1.17.7.1 | H350_RS0110730 | -
DMPPS: 1-hydroxy-2-methyl-2-(E)-butenyl 4-diphosphate reductase (dmpp) | 1-hydroxy-2-methyl-2-(E)-butenyl 4-diphosphate + H+ + NADH => Dimethylallyl diphosphate + H2O + NAD+ | cytosol | 1.17.1.2 | WP_012450560.1 or H350_RS0112825 | -
DMPPS2r: 4-hydroxy-3-methylbut-2-enyl diphosphate reductase (NADP), reversible | 1-hydroxy-2-methyl-2-(E)-butenyl 4-diphosphate + H+ + NADPH <=> Dimethylallyl diphosphate + H2O + NADP+ | cytosol | 1.17.1.2 | H350_RS0112825 or WP_012450560.1 | -
LCNGDMAT: dimethylallyl-diphosphate:leachianone-G 2-dimethylallyltransferase | Dimethylallyl diphosphate + Leachianone G <=> Diphosphate + Sophoraflavanone G | cytosol | - | H350_RS0100030 | -
IPDPS: 1-hydroxy-2-methyl-2-(E)-butenyl 4-diphosphate reductase (ipdp) | 1-hydroxy-2-methyl-2-(E)-butenyl 4-diphosphate + H+ + NADH => H2O + Isopentenyl diphosphate + NAD+ | cytosol | 1.17.1.2 | H350_RS0112825 or WP_012450560.1 | -
HETT: all-trans-Heptaprenyltransferase | all-trans-Heptaprenyl diphosphate + Isopentenyl diphosphate => all-trans-Octaprenyl diphosphate + Diphosphate | cytosol | 2.5.1.90 | - | -
HEXTT: trans-hexaprenyltranstransferase | all-trans-Hexaprenyl diphosphate + Isopentenyl diphosphate => all-trans-Heptaprenyl diphosphate + Diphosphate | cytosol | 2.5.1.30 | - | -
IPFPHS: Hexaprenyl-pyrophosphate-synthase | Farnesyl diphosphate + 3 Isopentenyl diphosphate => all-trans-Hexaprenyl diphosphate + 3 Diphosphate | cytosol | 2.5.1.83 | - | -
IPDPS2: isopentenyl-diphosphateNAD(P)+ oxidoreductase | 1-hydroxy-2-methyl-2-(E)-butenyl 4-diphosphate + H+ + NADPH => H2O + Isopentenyl diphosphate + NADP+ | cytosol | 1.17.1.2 | H350_RS0112825 or WP_012450560.1 | -